One subsystem of AGORA 1.03 Clostridium asparagiforme DSM 15981, a genome-scale metabolic model of Clostridium asparagiforme DSM 15981: 3 reactions and 10 genes.

1. methylisocitrate lyase, EC 4.1.3.30
   (2S,3R)-3-hydroxybutane-1,2,3-tricarboxylate <=> pyruvate + Succinate  (cytosol)
   Genes: 518636.5.peg.57

2. 2-Oxobutanoate formate lyase, EC 2.3.1, 2.3.1.54
   2-Oxobutanoate + Coenzyme A => Formate + Propanoyl-CoA  (cytosol)
   Genes: (518636.5.peg.2048 and 518636.5.peg.2503) or (518636.5.peg.3238 and 518636.5.peg.3239) or (518636.5.peg.54 and 518636.5.peg.55) or 518636.5.peg.597

3. Propionate kinase, EC 2.7.2.15
   ADP + Propanoyl phosphate <=> ATP + propionate  (cytosol)
   Genes: 518636.5.peg.2747 or 518636.5.peg.4892

Subsystem: Propanoate metabolism